Exopolysaccharide biosynthesis - Flavobacterium psychrophilum V3-5
KEGG pathway fpv00543
Organism: Flavobacterium psychrophilum V3-5 (Prokaryotes > Bacteria > Bacteroidota > Flavobacterium)
Projected from a reference pathway through KEGG orthologs, so not all of it need apply to this organism.
Class: Metabolism > Glycan biosynthesis and metabolism

Genes
  IA03_06050: hypothetical protein [K16703; EC 2.4.-.-]
  IA03_06770: acyltransferase [K19294]
  IA03_06780: sugar acetyltransferase [K19294]
  IA03_09310: alginate O-acetyltransferase [K19294]
  IA03_05980: serine acetyltransferase [K00640; EC 2.3.1.30]
  IA03_06005: hypothetical protein [K00640; EC 2.3.1.30]
